Metabolic pathways - Acinetobacter seifertii (part 7 of 8)
KEGG pathway asei01100
Organism: Acinetobacter seifertii (Prokaryotes > Bacteria > other Gammaproteobacteria > Acinetobacter)
Derived from the reference map by orthology, which does not show that the pathway is active here.

Further reactions
Adenosine <=> Adenine. Adenosine + Orthophosphate <=> Adenine + alpha-D-Ribose 1-phosphate (R01561, EC 2.4.2.1). Catalysed by purine-nucleoside/S-methyl-5'-thioadenosine phosphorylase / adenosine deaminase: pgeF; purine/pyrimidine-nucleoside phosphorylase: I8T81_12565, I8T81_17140.
ATP <=> AMP. ATP + H2O <=> AMP + Diphosphate (R00087, EC 3.6.1.9). Catalysed by nucleoside triphosphate diphosphatase: mazG.
ATP <=> 3',5'-Cyclic AMP. ATP <=> 3',5'-Cyclic AMP + Diphosphate (R00089, EC 4.6.1.1). Catalysed by adenylate cyclase: I8T81_10505.
3',5'-Cyclic AMP <=> AMP. 3',5'-Cyclic AMP + H2O <=> AMP (R00191, EC 3.1.4.53). Catalysed by 3',5'-cyclic-AMP phosphodiesterase: cpdA (I8T81_17485).
dADP <=> dAMP. ATP + dAMP <=> ADP + dADP (R01547, EC 2.7.4.3). Catalysed by adenylate kinase: adk.
dAMP <=> Deoxyadenosine. dAMP + H2O <=> Deoxyadenosine + Orthophosphate (R02088, EC 3.1.3.5). Catalysed by 5'-nucleotidase: I8T81_09825; 5'/3'-nucleotidase: surE.
Deoxyadenosine <=> Deoxyinosine. Deoxyadenosine + H2O <=> Deoxyinosine + Ammonia (R02556, EC 3.5.4.4). Catalysed by adenosine deaminase: add.
Dimethyl sulfone <=> Methanesulfonic acid. Dimethyl sulfone + 2 Reduced FMN + 2 Oxygen <=> Methanesulfonic acid + Formaldehyde + 2 FMN + 2 H2O (R10203, EC 1.14.14.35). Catalysed by dimethylsulfone monooxygenase: sfnG (I8T81_00985).
Methanesulfonic acid <=> Sulfite. Methanesulfonic acid + Reduced FMN + Oxygen <=> FMN + Sulfite + H2O + Formaldehyde (R10206, EC 1.14.14.34, 1.14.14.5). Catalysed by FMN reductase: msuE (I8T81_00990); alkanesulfonate monooxygenase: I8T81_09540, I8T81_09575, I8T81_09620, I8T81_09680, ssuD (I8T81_18615).
Cob(I)yrinate a,c diamide <=> Adenosyl cobyrinate a,c diamide. Cob(I)yrinate a,c diamide + ATP <=> Adenosyl cobyrinate a,c diamide + Triphosphate (R05220, EC 2.5.1.17). Catalysed by cob(I)alamin adenosyltransferase: I8T81_03115.
Hypoxanthine <=> Adenine. Adenine + H2O <=> Hypoxanthine + Ammonia (R01244, EC 3.5.4.2). Catalysed by adenine deaminase: I8T81_13250.
IMP <=> Hypoxanthine. IMP + Diphosphate <=> Hypoxanthine + 5-Phospho-alpha-D-ribose 1-diphosphate (R01132, EC 2.4.2.8). Catalysed by hypoxanthine phosphoribosyltransferase: hpt.
Dimethylallyl diphosphate <=> tRNA containing 6-isopentenyladenosine. Dimethylallyl diphosphate + tRNA adenine <=> Diphosphate + tRNA containing 6-isopentenyladenosine (R01122, EC 2.5.1.75). Catalysed by tRNA dimethylallyltransferase: miaA (I8T81_07165).
3-Methyl-2-oxobutanoic acid <=> L-Valine. L-Valine + Pyruvate <=> 3-Methyl-2-oxobutanoic acid + L-Alanine (R01215, EC 2.6.1.66). Catalysed by alanine-synthesizing transaminase: I8T81_11245.
D-Fructose 1-phosphate <=> Glycerone phosphate. D-Fructose 1-phosphate <=> Glycerone phosphate + D-Glyceraldehyde (R02568, EC 4.1.2.13). Catalysed by fructose-bisphosphate aldolase, class II: I8T81_10810.
D-Fructose 1-phosphate <=> D-Fructose 1,6-bisphosphate. ATP + D-Fructose 1-phosphate <=> ADP + D-Fructose 1,6-bisphosphate (R13203, EC 2.7.1.56). Catalysed by 1-phosphofructokinase: pfkB (I8T81_07995).
D-Fructose <=> D-Fructose 1-phosphate. Protein N(pi)-phospho-L-histidine + D-Fructose <=> Protein histidine + D-Fructose 1-phosphate (R03232, EC 2.7.1.202). Catalysed by fructose PTS system EIIBC or EIIC component: I8T81_07990.
alpha-D-Glucose <=> beta-D-Glucose (R01602, EC 5.1.3.3). Catalysed by aldose 1-epimerase: I8T81_14175.
CTP <=> CMP. CTP + H2O <=> CMP + Diphosphate (R00515, EC 3.6.1.9, 3.6.1.-). Catalysed by nucleoside triphosphate diphosphatase: mazG; nucleoside triphosphate pyrophosphatase: I8T81_03635.
CMP <=> Cytidine. CMP + H2O <=> Cytidine + Orthophosphate (R00511, EC 3.1.3.5). Catalysed by 5'-nucleotidase: I8T81_09825; 5'/3'-nucleotidase: surE.
Cytidine <=> Cytosine. Cytidine + Orthophosphate <=> Cytosine + alpha-D-Ribose 1-phosphate (R02296, EC 2.4.2.2). Catalysed by purine/pyrimidine-nucleoside phosphorylase: I8T81_12565, I8T81_17140.
CDP <=> CMP. ATP + CMP <=> ADP + CDP (R00512, EC 2.7.4.25). Catalysed by CMP/dCMP kinase: I8T81_10680.
dCTP <=> dUTP. dCTP + H2O <=> dUTP + Ammonia (R02325, EC 3.5.4.13). Catalysed by dCTP deaminase: I8T81_15095.
dUDP <=> dUMP. ATP + dUMP <=> ADP + dUDP (R02098, EC 2.7.4.9). Catalysed by dTMP kinase: I8T81_04920.
Cadaverine <=> 5-Aminopentanal. Cadaverine + H2O + Oxygen <=> 5-Aminopentanal + Ammonia + Hydrogen peroxide (R06740, EC 1.4.3.21). Catalysed by primary-amine oxidase: tynA (I8T81_08740).
L-Serine <=> D-Serine (R00589, EC 5.1.1.10). Catalysed by amino-acid racemase: alr.
D-Serine <=> Pyruvate. D-Serine <=> Pyruvate + Ammonia (R00221, EC 4.3.1.18). Catalysed by D-serine dehydratase: I8T81_14150.
L-Serine <=> Dehydroalanine. L-Serine <=> Dehydroalanine + H2O (R00590, EC 4.3.1.17). Catalysed by L-serine dehydratase: I8T81_12085.
L-Serine <=> 5,10-Methylenetetrahydromethanopterin. L-Serine + 5,6,7,8-Tetrahydromethanopterin <=> 5,10-Methylenetetrahydromethanopterin + Glycine + H2O (R09099, EC 2.1.2.1). Catalysed by glycine hydroxymethyltransferase: I8T81_06005.
N-Acetyl-D-glucosamine <=> N-Acetyl-alpha-D-glucosamine 1-phosphate. N-Acetyl-D-glucosamine + ATP <=> N-Acetyl-alpha-D-glucosamine 1-phosphate + ADP (R08968, EC 2.7.1.162, 2.7.1.-). Catalysed by N-acetylmuramate 1-kinase: I8T81_10795.
Chitobiose <=> N-Acetyl-D-glucosamine. Chitobiose + H2O <=> 2 N-Acetyl-D-glucosamine (R00022, EC 3.2.1.52). Catalysed by beta-N-acetylhexosaminidase: nagZ (I8T81_16260).
Uroporphyrinogen I <=> Coproporphyrinogen I. Uroporphyrinogen I <=> Coproporphyrinogen I + 4 CO2 (R04972, EC 4.1.1.37). Catalysed by uroporphyrinogen decarboxylase: I8T81_05575.
Heme <=> Heme O. Heme + H2O + trans,trans-Farnesyl diphosphate <=> Heme O + Diphosphate (R07411, EC 2.5.1.141). Catalysed by heme o synthase: cyoE (I8T81_06885).
Hydroxyproline <=> L-1-Pyrroline-3-hydroxy-5-carboxylate. Hydroxyproline + NAD+ <=> L-1-Pyrroline-3-hydroxy-5-carboxylate + NADH + H+ (R03291, EC 1.5.1.2). Catalysed by pyrroline-5-carboxylate reductase: I8T81_12850, I8T81_15785.
Hydroxyproline <=> L-1-Pyrroline-3-hydroxy-5-carboxylate. Hydroxyproline + NADP+ <=> L-1-Pyrroline-3-hydroxy-5-carboxylate + NADPH + H+ (R03293, EC 1.5.1.2). Catalysed by pyrroline-5-carboxylate reductase: I8T81_12850, I8T81_15785.
alpha-D-Ribose 1-phosphate <=> D-Ribose 5-phosphate (R01057, EC 5.4.2.2). Catalysed by phosphomannomutase / phosphoglucomutase: I8T81_14600.
UMP <=> UTP. UTP + H2O <=> UMP + Diphosphate (R00662, EC 3.6.1.9, 3.6.1.-). Catalysed by nucleoside triphosphate diphosphatase: mazG; nucleoside triphosphate pyrophosphatase: I8T81_03635.
UMP <=> Uridine. UMP + H2O <=> Uridine + Orthophosphate (R00963, EC 3.1.3.5). Catalysed by 5'-nucleotidase: I8T81_09825; 5'/3'-nucleotidase: surE.
UMP <=> Uracil. UMP + Diphosphate <=> Uracil + 5-Phospho-alpha-D-ribose 1-diphosphate (R00966, EC 2.4.2.9). Catalysed by uracil phosphoribosyltransferase: upp (I8T81_15210).
Thiamin diphosphate <=> Thiamin monophosphate. Thiamin diphosphate + H2O <=> Thiamin monophosphate + Orthophosphate (R00615, EC 3.6.1.-). Catalysed by ribosome biogenesis GTPase / thiamine phosphate phosphatase: rsgA.
Thiamin diphosphate <=> Thiamin triphosphate. Thiamin diphosphate + ADP <=> Thiamin triphosphate + AMP (R11319, EC 2.7.4.3). Catalysed by adenylate kinase: adk.
1-Phosphatidyl-D-myo-inositol <=> Inositol 1-phosphate. 1-Phosphatidyl-D-myo-inositol + H2O <=> Inositol 1-phosphate + 1,2-Diacyl-sn-glycerol (R03332, EC 3.1.4.3). Catalysed by phospholipase C: I8T81_07530, I8T81_18540.
Inositol 1-phosphate <=> myo-Inositol. Inositol 1-phosphate + H2O <=> myo-Inositol + Orthophosphate (R01185, EC 3.1.3.25). Catalysed by myo-inositol-1(or 4)-monophosphatase: I8T81_02115.
Menaquinone <=> Menaquinol. Menaquinone + H+ + NADH <=> Menaquinol + NAD+ (R02964, EC 1.6.5.2). Catalysed by NAD(P)H dehydrogenase (quinone): I8T81_03670; NAD(P)H dehydrogenase (quinone): wrbA (I8T81_02490), I8T81_03950, I8T81_14810, I8T81_17790.
4-Hydroxybenzoate <=> 3,4-Dihydroxybenzoate. 4-Hydroxybenzoate + Oxygen + NADPH + H+ <=> 3,4-Dihydroxybenzoate + NADP+ + H2O (R01298, EC 1.14.13.2). Catalysed by p-hydroxybenzoate 3-monooxygenase: pobA (I8T81_11870).
2-Polyprenyl-6-methoxyphenol <=> 2-Polyprenyl-6-methoxy-1,4-benzoquinone. 2-Polyprenyl-6-methoxyphenol + Oxygen <=> 2-Polyprenyl-6-methoxy-1,4-benzoquinone + H2O (R08773, EC 1.14.13.-). Catalysed by 2-octaprenyl-6-methoxyphenol hydroxylase: ubiH.
2-Polyprenyl-6-methoxy-1,4-benzoquinone <=> 2-Polyprenyl-3-methyl-6-methoxy-1,4-benzoquinone. 2-Polyprenyl-6-methoxy-1,4-benzoquinone + S-Adenosyl-L-methionine <=> 2-Polyprenyl-3-methyl-6-methoxy-1,4-benzoquinone + S-Adenosyl-L-homocysteine (R08774). Catalysed by demethylmenaquinone methyltransferase / 2-methoxy-6-polyprenyl-1,4-benzoquinol methylase: ubiE.
2-Polyprenyl-3-methyl-6-methoxy-1,4-benzoquinone <=> 2-Polyprenyl-3-methyl-5-hydroxy-6-methoxy-1,4-benzoquinone. 2-Polyprenyl-3-methyl-6-methoxy-1,4-benzoquinone + Reduced acceptor + Oxygen <=> 2-Polyprenyl-3-methyl-5-hydroxy-6-methoxy-1,4-benzoquinone + Acceptor + H2O (R08775, EC 1.14.13.-). Catalysed by 3-demethoxyubiquinol 3-hydroxylase: coq7.
Links Ubiquinol and Ubiquinone. 2 Ubiquinol + Oxygen + 4 H+ <=> 2 Ubiquinone + 2 H2O + 4 H+ (R11325, EC 7.1.1.7). Catalysed by cytochrome bd ubiquinol oxidase subunit I: I8T81_08115, I8T81_11405, I8T81_12655; cytochrome bd ubiquinol oxidase subunit II: cydB (I8T81_08110), cydB (I8T81_11410), cydB (I8T81_12660).
Links Ubiquinol and Ubiquinone. 2 Ubiquinol + Oxygen + 8 H+ <=> 2 Ubiquinone + 2 H2O + 8 H+ (R11335, EC 7.1.1.3). Catalysed by cytochrome o ubiquinol oxidase subunit II: cyoA (I8T81_06905); cytochrome o ubiquinol oxidase subunit I: cyoB (I8T81_06900).
meso-2,6-Diaminoheptanedioate <=> UDP-N-acetylmuramoyl-L-alanyl-gamma-D-glutamyl-meso-2,6-diaminopimelate. ATP + UDP-N-acetylmuramoyl-L-alanyl-D-glutamate + meso-2,6-Diaminoheptanedioate <=> ADP + Orthophosphate + UDP-N-acetylmuramoyl-L-alanyl-gamma-D-glutamyl-meso-2,6-diaminopimelate (R02788, EC 6.3.2.13). Catalysed by UDP-N-acetylmuramoyl-L-alanyl-D-glutamate--2,6-diaminopimelate ligase: I8T81_01630.
UDP-N-acetylmuramoyl-L-alanyl-gamma-D-glutamyl-meso-2,6-diaminopimelate <=> UDP-N-acetylmuramoyl-L-alanyl-D-glutamyl-6-carboxy-L-lysyl-D-alanyl-D-alanine. ATP + UDP-N-acetylmuramoyl-L-alanyl-gamma-D-glutamyl-meso-2,6-diaminopimelate + D-Alanyl-D-alanine <=> ADP + Orthophosphate + UDP-N-acetylmuramoyl-L-alanyl-D-glutamyl-6-carboxy-L-lysyl-D-alanyl-D-alanine (R04617, EC 6.3.2.10). Catalysed by UDP-N-acetylmuramoyl-tripeptide--D-alanyl-D-alanine ligase: I8T81_01635.
UDP-N-acetylmuramoyl-L-alanyl-D-glutamyl-6-carboxy-L-lysyl-D-alanyl-D-alanine <=> Undecaprenyl-diphospho-N-acetylmuramoyl-L-alanyl-D-glutamyl-meso-2,6-diaminopimeloyl-D-alanyl-D-alanine. UDP-N-acetylmuramoyl-L-alanyl-D-glutamyl-6-carboxy-L-lysyl-D-alanyl-D-alanine + di-trans,poly-cis-Undecaprenyl phosphate <=> UMP + Undecaprenyl-diphospho-N-acetylmuramoyl-L-alanyl-D-glutamyl-meso-2,6-diaminopimeloyl-D-alanyl-D-alanine (R05630, EC 2.7.8.13). Catalysed by phospho-N-acetylmuramoyl-pentapeptide-transferase: I8T81_01640.
Undecaprenyl-diphospho-N-acetylmuramoyl-L-alanyl-D-glutamyl-meso-2,6-diaminopimeloyl-D-alanyl-D-alanine <=> Undecaprenyl-diphospho-N-acetylmuramoyl-(N-acetylglucosamine)-L-alanyl-D-glutamyl-meso-2,6-diaminopimeloyl-D-alanyl-D-alanine. Undecaprenyl-diphospho-N-acetylmuramoyl-L-alanyl-D-glutamyl-meso-2,6-diaminopimeloyl-D-alanyl-D-alanine + UDP-N-acetyl-alpha-D-glucosamine <=> Undecaprenyl-diphospho-N-acetylmuramoyl-(N-acetylglucosamine)-L-alanyl-D-glutamyl-meso-2,6-diaminopimeloyl-D-alanyl-D-alanine + UDP (R05032, EC 2.4.1.227). Catalysed by UDP-N-acetylglucosamine--N-acetylmuramyl-(pentapeptide) pyrophosphoryl-undecaprenol N-acetylglucosamine transferase: murG (I8T81_00835).
UDP-glucose <=> D-Glucose 1-phosphate. UDP-glucose + H2O <=> UMP + D-Glucose 1-phosphate (R00287, EC 3.6.1.9). Catalysed by nucleoside triphosphate diphosphatase: mazG.
UDP-glucose <=> alpha,alpha'-Trehalose 6-phosphate. UDP-glucose + alpha-D-Glucose 6-phosphate <=> UDP + alpha,alpha'-Trehalose 6-phosphate (R02737, EC 2.4.1.15). Catalysed by trehalose 6-phosphate synthase: I8T81_15005.
alpha,alpha'-Trehalose 6-phosphate <=> alpha,alpha-Trehalose. alpha,alpha'-Trehalose 6-phosphate + H2O <=> alpha,alpha-Trehalose + Orthophosphate (R02778, EC 3.1.3.12). Catalysed by trehalose 6-phosphate phosphatase: otsB (I8T81_15000).
O-Succinyl-L-homoserine <=> L-Homocysteine. O-Succinyl-L-homoserine + Hydrogen sulfide <=> L-Homocysteine + Succinate (R01288, EC 2.5.1.-). Catalysed by O-succinylhomoserine sulfhydrylase: I8T81_10260.
Toluate <=> cis-1,2-Dihydroxy-4-methylcyclohexa-3,5-diene-1-carboxylate. Toluate + Oxygen + NADPH + H+ <=> cis-1,2-Dihydroxy-4-methylcyclohexa-3,5-diene-1-carboxylate + NADP+ (R05291, EC 1.14.12.-). Catalysed by benzoate/toluate 1,2-dioxygenase subunit alpha: benA; benzoate/toluate 1,2-dioxygenase subunit beta: benB; benzoate/toluate 1,2-dioxygenase reductase component: I8T81_13010.
cis-1,2-Dihydroxy-4-methylcyclohexa-3,5-diene-1-carboxylate <=> 4-Methylcatechol. cis-1,2-Dihydroxy-4-methylcyclohexa-3,5-diene-1-carboxylate + NADP+ <=> 4-Methylcatechol + CO2 + NADPH + H+ (R05293, EC 1.3.1.67). Catalysed by dihydroxycyclohexadiene carboxylate dehydrogenase: I8T81_13015.
(Indol-3-yl)acetamide <=> Indole-3-acetate. (Indol-3-yl)acetamide + H2O <=> Indole-3-acetate + Ammonia (R03096, EC 3.5.1.4, 3.5.1.-). Catalysed by amidase: I8T81_08690; indoleacetamide hydrolase: iaaH (I8T81_09110).
Phenylacetyl-CoA <=> Phenylacetic acid. Phenylacetyl-CoA + H2O <=> Phenylacetic acid + CoA (R09840, EC 3.1.2.-). Catalysed by acyl-CoA thioesterase: I8T81_12015.
3-Oxoadipyl-CoA <=> 3-Oxoadipate. Succinyl-CoA + 3-Oxoadipate <=> Succinate + 3-Oxoadipyl-CoA (R02990, EC 2.8.3.6). Catalysed by 3-oxoadipate CoA-transferase, alpha subunit: I8T81_08290, I8T81_08770, I8T81_09380, I8T81_11750; 3-oxoadipate CoA-transferase, beta subunit: I8T81_08295, I8T81_08765, I8T81_09385, I8T81_11745.
3,4-Dihydroxyphenylacetaldehyde <=> 3,4-Dihydroxyphenylacetate. 3,4-Dihydroxyphenylacetaldehyde + NAD+ + H2O <=> 3,4-Dihydroxyphenylacetate + NADH + H+ (R03300, EC 1.2.1.39). Catalysed by phenylacetaldehyde dehydrogenase: I8T81_08750.
L-Formylkynurenine <=> Formylanthranilate. L-Formylkynurenine + H2O <=> Formylanthranilate + L-Alanine (R03936, EC 3.7.1.3). Catalysed by kynureninase: kynU.
Anthranilate <=> L-Kynurenine. L-Kynurenine + H2O <=> Anthranilate + L-Alanine (R00987, EC 3.7.1.3). Catalysed by kynureninase: kynU.
3-Hydroxyanthranilate <=> Cinnavalininate. 2 3-Hydroxyanthranilate + 4 Oxygen <=> Cinnavalininate + 2 Superoxide + 2 Hydrogen peroxide + 2 H+ (R02670, EC 1.11.1.21, 1.11.1.6). Catalysed by catalase: katE (I8T81_11615); catalase-peroxidase: katG.
Nicotinate D-ribonucleotide <=> Nicotinate. Nicotinate D-ribonucleotide + Diphosphate + ADP + Orthophosphate <=> Nicotinate + 5-Phospho-alpha-D-ribose 1-diphosphate + ATP + H2O + H+ (R01724, EC 6.3.4.21). Catalysed by nicotinate phosphoribosyltransferase: pncB (I8T81_00500).
Nicotinate <=> Nicotinamide. Nicotinamide + H2O <=> Nicotinate + Ammonia (R01268, EC 3.5.1.19). Catalysed by nicotinamidase/pyrazinamidase: pncA (I8T81_00310).
Nicotinate D-ribonucleotide <=> Deamino-NAD+. Deamino-NAD+ + H2O <=> AMP + Nicotinate D-ribonucleotide (R03004, EC 3.6.1.22, 3.6.1.9). Catalysed by NAD+ diphosphatase: nudC (I8T81_03745), nudC (I8T81_13725); nucleoside triphosphate diphosphatase: mazG.
Nicotinate D-ribonucleotide <=> Nicotinate D-ribonucleoside. Nicotinate D-ribonucleotide + H2O <=> Nicotinate D-ribonucleoside + Orthophosphate (R03346, EC 3.1.3.5). Catalysed by 5'-nucleotidase: I8T81_09825; 5'/3'-nucleotidase: surE.
NAD+ <=> NADP+. ATP + NAD+ <=> ADP + NADP+ (R00104, EC 2.7.1.23). Catalysed by NAD+ kinase: I8T81_06130.
NAD+ <=> NADP+. NADPH + NAD+ <=> NADP+ + NADH (R00112, EC 1.6.1.1). Catalysed by NAD(P) transhydrogenase: sthA (I8T81_05760).
NAD+ <=> Nicotinamide. NAD+ + Histone N6-acetyl-L-lysine + H2O <=> Nicotinamide + Histone-L-lysine + O-Acetyl-ADP-ribose + H+ (R10633, EC 2.3.1.286). Catalysed by NAD-dependent protein deacetylase/lipoamidase: I8T81_10885.
NAD+ <=> Nicotinamide. NAD+ + Protein N6-acetyl-L-lysine + H2O <=> Nicotinamide + Protein lysine + O-Acetyl-ADP-ribose + H+ (R10634, EC 2.3.1.286). Catalysed by NAD-dependent protein deacetylase/lipoamidase: I8T81_10885.
NAD+ <=> NADP+. NADPH + NAD+ + H+ <=> NADP+ + NADH + H+ (R13176, EC 7.1.1.1). Catalysed by proton-translocating NAD(P)+ transhydrogenase subunit alpha: I8T81_16010, I8T81_16015; proton-translocating NAD(P)+ transhydrogenase subunit beta: I8T81_16005.
dGDP <=> dGMP. ATP + dGMP <=> ADP + dGDP (R02090, EC 2.7.4.8). Catalysed by guanylate kinase: gmk.
dCDP <=> dCMP. ATP + dCMP <=> ADP + dCDP (R01665, EC 2.7.4.25). Catalysed by CMP/dCMP kinase: I8T81_10680.
L-Alanine <=> L-Aspartate. L-Aspartate <=> L-Alanine + CO2 (R00397, EC 4.1.1.12). Catalysed by aspartate 4-decarboxylase: I8T81_06570.
L-Alanine <=> D-Alanine (R00401, EC 5.1.1.1). Catalysed by alanine racemase: alr (I8T81_06860), alr (I8T81_18210).
(1R,6S)-1,6-Dihydroxycyclohexa-2,4-diene-1-carboxylate <=> Benzoate. Benzoate + NADPH + H+ + Oxygen <=> (1R,6S)-1,6-Dihydroxycyclohexa-2,4-diene-1-carboxylate + NADP+ (R05622, EC 1.14.12.10). Catalysed by benzoate/toluate 1,2-dioxygenase subunit alpha: benA; benzoate/toluate 1,2-dioxygenase subunit beta: benB; benzoate/toluate 1,2-dioxygenase reductase component: I8T81_13010.
4-Guanidinobutanamide <=> 4-Guanidinobutanoate. 4-Guanidinobutanamide + H2O <=> 4-Guanidinobutanoate + Ammonia (R03180, EC 3.5.1.4). Catalysed by amidase: I8T81_08690.
L-Arginine <=> D-Arginine (R00567, EC 5.1.1.10). Catalysed by amino-acid racemase: alr.
Indole <=> L-Tryptophan. L-Serine + Indole <=> L-Tryptophan + H2O (R00674, EC 4.2.1.20). Catalysed by tryptophan synthase alpha chain: I8T81_03160; tryptophan synthase beta chain: trpB.
3-Dehydroshikimate <=> Shikimate. Shikimate + PQQ <=> 3-Dehydroshikimate + PQQH2 (R02415, EC 1.1.5.8). Catalysed by quinate dehydrogenase (quinone): I8T81_08350.
Pyridoxal phosphate <=> Pyridoxamine phosphate. Pyridoxamine phosphate + H2O + Oxygen <=> Pyridoxal phosphate + Ammonia + Hydrogen peroxide (R00277, EC 1.4.3.5). Catalysed by pyridoxamine 5'-phosphate oxidase: pdxH.
D-Glucono-1,5-lactone <=> D-Glucose. D-Glucose + Ubiquinone <=> D-Glucono-1,5-lactone + Ubiquinol (R06620, EC 1.1.5.2). Catalysed by quinoprotein glucose dehydrogenase: I8T81_03260, I8T81_07960.
D-Gluconic acid <=> 6-Phospho-D-gluconate. ATP + D-Gluconic acid <=> ADP + 6-Phospho-D-gluconate (R01737, EC 2.7.1.12). Catalysed by gluconokinase: I8T81_16285.
O-Phospho-L-serine <=> L-Cysteine. O-Phospho-L-serine + Hydrogen sulfide <=> L-Cysteine + Orthophosphate (R07274, EC 2.5.1.47). Catalysed by cysteine synthase: cysK.
Thiamine <=> 5-(2-Hydroxyethyl)-4-methylthiazole + 4-Amino-5-hydroxymethyl-2-methylpyrimidine. Thiamine + H2O <=> 4-Amino-5-hydroxymethyl-2-methylpyrimidine + 5-(2-Hydroxyethyl)-4-methylthiazole + H+ (R02133, EC 3.5.99.2). Catalysed by thiaminase (transcriptional activator TenA): tenA (I8T81_01075).
4-Amino-5-aminomethyl-2-methylpyrimidine <=> 4-Amino-5-hydroxymethyl-2-methylpyrimidine. 4-Amino-5-aminomethyl-2-methylpyrimidine + H2O <=> 4-Amino-5-hydroxymethyl-2-methylpyrimidine + Ammonia (R09993, EC 3.5.99.2). Catalysed by thiaminase (transcriptional activator TenA): tenA.
3-Hydroxy-5,9,17-trioxo-4,5:9,10-disecoandrosta-1(10),2-dien-4-oate <=> 3-[(3aS,4S,7aS)-7a-Methyl-1,5-dioxo-octahydro-1H-inden-4-yl]propanoate. 3-Hydroxy-5,9,17-trioxo-4,5:9,10-disecoandrosta-1(10),2-dien-4-oate + H2O <=> 3-[(3aS,4S,7aS)-7a-Methyl-1,5-dioxo-octahydro-1H-inden-4-yl]propanoate + (2Z,4Z)-2-Hydroxyhexa-2,4-dienoate (R09883, EC 3.7.1.17). Catalysed by 4,5:9,10-diseco-3-hydroxy-5,9,17-trioxoandrosta-1(10),2-diene-4-oate hydrolase: I8T81_09205.
Thymine <=> Thymidine. Thymidine + Orthophosphate <=> Thymine + 2-Deoxy-D-ribose 1-phosphate (R01570, EC 2.4.2.2). Catalysed by purine/pyrimidine-nucleoside phosphorylase: I8T81_12565, I8T81_17140.
dTTP <=> dTMP. dTTP + H2O <=> dTMP + Diphosphate (R11323, EC 3.6.1.9, 3.6.1.-). Catalysed by nucleoside triphosphate diphosphatase: mazG; nucleoside triphosphate pyrophosphatase: I8T81_03635.
Thymidine <=> dTMP. dTMP + H2O <=> Thymidine + Orthophosphate (R01569, EC 3.1.3.5). Catalysed by 5'-nucleotidase: I8T81_09825; 5'/3'-nucleotidase: surE.
Toluene <=> o-Cresol. Toluene + Oxygen + NADH + H+ <=> o-Cresol + NAD+ + H2O (R03560, EC 1.14.13.243). Catalysed by phenol/toluene 2-monooxygenase (NADH) P3/A3: I8T81_12970; phenol/toluene 2-monooxygenase (NADH) P1/A1: I8T81_12960; phenol/toluene 2-monooxygenase (NADH) P2/A2: I8T81_12965; phenol/toluene 2-monooxygenase (NADH) P4/A4: I8T81_12975; phenol/toluene 2-monooxygenase (NADH) P5/A5: I8T81_12980; phenol/toluene 2-monooxygenase (NADH) P0/A0: I8T81_12955.
o-Cresol <=> 2,3-Dihydroxytoluene. o-Cresol + Oxygen + NADH + H+ <=> 2,3-Dihydroxytoluene + NAD+ + H2O (R03608, EC 1.14.13.243). Catalysed by phenol/toluene 2-monooxygenase (NADH) P3/A3: I8T81_12970; phenol/toluene 2-monooxygenase (NADH) P1/A1: I8T81_12960; phenol/toluene 2-monooxygenase (NADH) P2/A2: I8T81_12965; phenol/toluene 2-monooxygenase (NADH) P4/A4: I8T81_12975; phenol/toluene 2-monooxygenase (NADH) P5/A5: I8T81_12980; phenol/toluene 2-monooxygenase (NADH) P0/A0: I8T81_12955.
7,8-Diaminononanoate <=> 8-Amino-7-(carboxyamino)nonanoate. 7,8-Diaminononanoate + CO2 <=> 8-Amino-7-(carboxyamino)nonanoate (R12933, EC 6.3.3.3). Catalysed by dethiobiotin synthetase: bioD.
3-Hydroxypimeloyl-CoA <=> 3-Oxopimeloyl-CoA. 3-Hydroxypimeloyl-CoA + NAD+ <=> 3-Oxopimeloyl-CoA + NADH + H+ (R05305, EC 1.1.1.35). Catalysed by 3-hydroxyacyl-CoA dehydrogenase / enoyl-CoA hydratase / 3-hydroxybutyryl-CoA epimerase: I8T81_03235; 3-hydroxyacyl-CoA dehydrogenase / enoyl-CoA hydratase / 3-hydroxybutyryl-CoA epimerase / enoyl-CoA isomerase: fadB.
3-Oxopimeloyl-CoA <=> Glutaryl-CoA. 3-Oxopimeloyl-CoA + CoA <=> Glutaryl-CoA + Acetyl-CoA (R05586, EC 2.3.1.16). Catalysed by acetyl-CoA acyltransferase: fadA.
Biotin <=> Biotinyl-5'-AMP. ATP + Biotin <=> Diphosphate + Biotinyl-5'-AMP (R01074, EC 6.3.4.15). Catalysed by BirA family transcriptional regulator, biotin operon repressor / biotin---[acetyl-CoA-carboxylase] ligase: I8T81_15045.
Biotinyl-5'-AMP <=> Holo-[carboxylase]. Biotinyl-5'-AMP + Apo-[carboxylase] <=> AMP + Holo-[carboxylase] (R05145, EC 6.3.4.15). Catalysed by BirA family transcriptional regulator, biotin operon repressor / biotin---[acetyl-CoA-carboxylase] ligase: I8T81_15045.
(S)-Allantoin <=> (R)(-)-Allantoin (R03925, EC 5.1.99.3). Catalysed by allantoin racemase: I8T81_11355.
(S)-Ureidoglycolate <=> Urea. (S)-Ureidoglycolate <=> Glyoxylate + Urea (R00776, EC 4.3.2.3). Catalysed by ureidoglycolate lyase: I8T81_00725.
Urea <=> Urea-1-carboxylate. ATP + Urea + HCO3- <=> ADP + Orthophosphate + Urea-1-carboxylate (R00774, EC 6.3.4.6). Catalysed by urea/guanidine carboxylase: uca (I8T81_12285).
Urea-1-carboxylate <=> CO2. Urea-1-carboxylate + H2O <=> 2 CO2 + 2 Ammonia (R00005, EC 3.5.1.54). Catalysed by allophanate hydrolase: atzF (I8T81_12260).
Urea <=> HCO3-. Urea + 2 H2O <=> HCO3- + 2 Ammonia (R13420, EC 3.5.1.5). Catalysed by urease subunit alpha: ureC (I8T81_13950); urease subunit beta: I8T81_13955; urease subunit gamma: ureA (I8T81_13960).
HCO3- <=> CO2. HCO3- + H+ <=> CO2 + H2O (R10092, EC 4.2.1.1). Catalysed by carbonic anhydrase: I8T81_01490, I8T81_14100.
Tetrahydrobiopterin <=> 7,8-Dihydrobiopterin. Tetrahydrobiopterin + NADP+ <=> 7,8-Dihydrobiopterin + NADPH + H+ (R11765, EC 1.5.1.3). Catalysed by dihydrofolate reductase: I8T81_16430.
O-Acetyl-L-serine <=> S-Sulfo-L-cysteine. O-Acetyl-L-serine + Thiosulfate <=> S-Sulfo-L-cysteine + Acetate (R03132, EC 2.5.1.144). Catalysed by S-sulfo-L-cysteine synthase (O-acetyl-L-serine-dependent): cysM (I8T81_15960).
Tyramine <=> 4-Hydroxyphenylacetaldehyde. Tyramine + H2O + Oxygen <=> 4-Hydroxyphenylacetaldehyde + Ammonia + Hydrogen peroxide (R02382, EC 1.4.3.21). Catalysed by primary-amine oxidase: tynA.
L-2,4-Diaminobutanoate <=> 1,3-Diaminopropane. L-2,4-Diaminobutanoate <=> 1,3-Diaminopropane + CO2 (R07650, EC 4.1.1.86). Catalysed by L-2,4-diaminobutyrate decarboxylase: I8T81_05310.
1,3-Diaminopropane <=> 3-Aminopropanal. 1,3-Diaminopropane + Oxygen + H2O <=> 3-Aminopropanal + Ammonia + Hydrogen peroxide (R03139, EC 1.4.3.21). Catalysed by primary-amine oxidase: tynA.
Galactosylceramide <=> Sulfatide. Sulfatide + H2O <=> Galactosylceramide + Sulfate (R04856, EC 3.1.6.1). Catalysed by arylsulfatase: I8T81_09475, I8T81_14130.
Reduced FMN <=> FMN. Reduced FMN + NADP+ <=> FMN + NADPH + H+ (R05706, EC 1.5.1.38). Catalysed by FMN reductase: msuE.
S-(Hydroxymethyl)glutathione <=> S-Formylglutathione. S-(Hydroxymethyl)glutathione + NAD+ <=> S-Formylglutathione + NADH + H+ (R06983, EC 1.1.1.284). Catalysed by S-(hydroxymethyl)glutathione dehydrogenase / alcohol dehydrogenase: I8T81_09725.
S-Formylglutathione <=> Formate. S-Formylglutathione + H2O <=> Formate + Glutathione (R00527, EC 3.1.2.12). Catalysed by S-formylglutathione hydrolase: fghA (I8T81_15590).
Molybdoenzyme molybdenum cofactor <=> Guanylyl molybdenum cofactor. Molybdoenzyme molybdenum cofactor + GTP <=> Guanylyl molybdenum cofactor + Diphosphate (R11581, EC 2.7.7.77). Catalysed by molybdenum cofactor guanylyltransferase: I8T81_07695.
Dopamine <=> 3,4-Dihydroxyphenylacetaldehyde. Dopamine + H2O + Oxygen <=> 3,4-Dihydroxyphenylacetaldehyde + Ammonia + Hydrogen peroxide (R04300, EC 1.4.3.21). Catalysed by primary-amine oxidase: tynA.
5-Oxoproline <=> L-Glutamate. ATP + 5-Oxoproline + 2 H2O <=> ADP + Orthophosphate + L-Glutamate (R00251, EC 3.5.2.9). Catalysed by 5-oxoprolinase (ATP-hydrolysing) subunit A: I8T81_12365.
Propanoate <=> Propanoyl-CoA. ATP + Propanoate + CoA <=> AMP + Diphosphate + Propanoyl-CoA (R00925, EC 6.2.1.1). Catalysed by acetyl-CoA synthetase: acs, I8T81_07000, I8T81_18175.
Propanoate <=> Propanoyl phosphate. ATP + Propanoate <=> ADP + Propanoyl phosphate (R01353, EC 2.7.2.1). Catalysed by acetate kinase: I8T81_16305.
myo-Inositol 4-phosphate <=> myo-Inositol. myo-Inositol 4-phosphate + H2O <=> myo-Inositol + Orthophosphate (R01186, EC 3.1.3.25). Catalysed by myo-inositol-1(or 4)-monophosphatase: I8T81_02115.
N-Methylputrescine <=> 1-Methylpyrrolinium. N-Methylputrescine + Oxygen + H+ <=> 1-Methylpyrrolinium + Hydrogen peroxide + Ammonia (R04027, EC 1.4.3.21). Catalysed by primary-amine oxidase: tynA.
Putrescine <=> N-Acetylputrescine. Acetyl-CoA + Putrescine <=> CoA + N-Acetylputrescine (R01154, EC 2.3.1.57). Catalysed by diamine N-acetyltransferase: I8T81_10630.
3,4-Dihydroxymandelaldehyde <=> 3,4-Dihydroxyphenylethyleneglycol. 3,4-Dihydroxyphenylethyleneglycol + NAD+ <=> 3,4-Dihydroxymandelaldehyde + NADH + H+ (R04880, EC 1.1.1.1). Catalysed by alcohol dehydrogenase: I8T81_03960, I8T81_07540, I8T81_08585, I8T81_09270; S-(hydroxymethyl)glutathione dehydrogenase / alcohol dehydrogenase: I8T81_09725; alcohol dehydrogenase: I8T81_07240.
L-Glutamate 5-semialdehyde <=> L-Glutamate. L-Glutamate 5-semialdehyde + NAD+ + H2O <=> L-Glutamate + NADH + H+ (R00245, EC 1.2.1.88). Catalysed by RHH-type transcriptional regulator, proline utilization regulon repressor / proline dehydrogenase / delta 1-pyrroline-5-carboxylate dehydrogenase: putA.
3'-Phosphoadenylyl sulfate <=> Adenylyl sulfate. 3'-Phosphoadenylyl sulfate + H2O <=> Adenylyl sulfate + Orthophosphate (R00508, EC 3.1.3.7). Catalysed by 3'(2'), 5'-bisphosphate nucleotidase: I8T81_10555.
sn-Glycerol 3-phosphate <=> Glycerone phosphate. sn-Glycerol 3-phosphate + NAD+ <=> Glycerone phosphate + NADH + H+ (R00842, EC 1.1.1.94). Catalysed by glycerol-3-phosphate dehydrogenase (NAD(P)+): I8T81_06280.
sn-Glycerol 3-phosphate <=> Glycerone phosphate. sn-Glycerol 3-phosphate + NADP+ <=> Glycerone phosphate + NADPH + H+ (R00844, EC 1.1.1.94). Catalysed by glycerol-3-phosphate dehydrogenase (NAD(P)+): I8T81_06280.
sn-Glycerol 3-phosphate <=> Glycerol. ATP + Glycerol <=> ADP + sn-Glycerol 3-phosphate (R00847, EC 2.7.1.30). Catalysed by glycerol kinase: glpK (I8T81_04220).
sn-Glycerol 3-phosphate <=> Glycerone phosphate. sn-Glycerol 3-phosphate + FAD <=> Glycerone phosphate + FADH2 (R00848, EC 1.1.5.3). Catalysed by glycerol-3-phosphate dehydrogenase: glpD (I8T81_04225).
1-Organyl-2-lyso-sn-glycero-3-phosphocholine <=> 1-Radyl-2-acyl-sn-glycero-3-phosphocholine. 1-Radyl-2-acyl-sn-glycero-3-phosphocholine + H2O <=> 1-Organyl-2-lyso-sn-glycero-3-phosphocholine + Carboxylate (R07387, EC 3.1.1.4). Catalysed by phospholipase A1/A2: I8T81_08150.
1,2-Diacyl-sn-glycerol <=> Phosphatidate. ATP + 1,2-Diacyl-sn-glycerol <=> ADP + Phosphatidate (R02240, EC 2.7.1.107). Catalysed by diacylglycerol kinase (ATP): I8T81_04255.
Ethanolamine <=> Acetaldehyde. Ethanolamine <=> Acetaldehyde + Ammonia (R00749, EC 4.3.1.7). Catalysed by ethanolamine ammonia-lyase large subunit: I8T81_07215; ethanolamine ammonia-lyase small subunit: eutC (I8T81_07210).
CDP-diacylglycerol <=> Phosphatidylglycerophosphate. CDP-diacylglycerol + sn-Glycerol 3-phosphate <=> CMP + Phosphatidylglycerophosphate (R01801, EC 2.7.8.5). Catalysed by CDP-diacylglycerol---glycerol-3-phosphate 3-phosphatidyltransferase: pgsA (I8T81_17185).
Phosphatidylglycerophosphate <=> Phosphatidylglycerol. Phosphatidylglycerophosphate + H2O <=> Phosphatidylglycerol + Orthophosphate (R02029, EC 3.1.3.27). Catalysed by phosphatidylglycerophosphatase A: I8T81_00450.
